Thiamine metabolism in Lactiplantibacillus plantarum
Subsystem of Lactobacillus plantarum strain D13 (Tjmoutinho/Lactobacillus), a genome-scale metabolic model of Lactiplantibacillus plantarum. It holds 8 reactions and 7 genes.
The model file names no subsystems; reactions are grouped by the subsystem or pathway that their identifiers have in BiGG, VMH, KEGG or MetaCyc, so a group may be only a fragment of its pathway.

1. ATP:thiamine diphosphotransferase, EC 2.7.6.2
   ATP + Thiamin <-> AMP + TPP + H+  (cytosol)
   Genes: 1590_._594_._peg_._170

2. ATP:thiamin-phosphate phosphotransferase, EC 2.7.4.16
   ATP + H+ + Thiamine phosphate <-> ADP + TPP  (cytosol)
   Genes: 1590_._594_._peg_._1629

3. Thiamin hydrolase, EC 3.5.99.2
   H2O + Thiamin -> H+ + Toxopyrimidine + 4-Methyl-5--2-hydroxyethyl-thiazole  (cytosol)
   Genes: 1590_._594_._peg_._690

4. ATP:4-amino-5-hydroxymethyl-2-methylpyrimidine 5-phosphotransferase, EC 2.7.1.49
   ATP + Toxopyrimidine <-> ADP + H+ + 4-Amino-5-phosphomethyl-2-methylpyrimidine  (cytosol)
   Genes: 1590_._594_._peg_._589

5. ATP:4-amino-2-methyl-5-phosphomethylpyrimidine phosphotransferase, EC 2.7.4.7
   ATP + H+ + 4-Amino-5-phosphomethyl-2-methylpyrimidine <-> ADP + 4-Amino-2-methyl-5-diphosphomethylpyrimidine  (cytosol)
   Genes: 1590_._594_._peg_._589

6. 2-methyl-4-amino-5-hydroxymethylpyrimidine-diphosphate:4-methyl-5-(2-phosphoethyl)-thiazole 2-methyl-4-aminopyridine-5-methenyltransferase, EC 2.5.1.3
   4-Methyl-5--2-phosphoethyl-thiazole + 4-Amino-2-methyl-5-diphosphomethylpyrimidine <-> PPi + Thiamine phosphate  (cytosol)
   Genes: 1590_._594_._peg_._590

7. ATP:4-methyl-5-(2-hydroxyethyl)-thiazole 2-phosphotransferase, EC 2.7.1.50
   ATP + 4-Methyl-5--2-hydroxyethyl-thiazole <-> ADP + H+ + 4-Methyl-5--2-phosphoethyl-thiazole  (cytosol)
   Genes: 1590_._594_._peg_._588

8. 1-Deoxy-D-xylulose-5-phosphate pyruvate-lyase (carboxylating), EC 2.2.1.7
   Pyruvate + H+ + Glyceraldehyde3-phosphate -> CO2 + 1-deoxy-D-xylulose5-phosphate  (cytosol)
   Genes: 1590_._594_._peg_._2288

Genes: 1590_._594_._peg_._590, 1590_._594_._peg_._589, 1590_._594_._peg_._170, 1590_._594_._peg_._690, 1590_._594_._peg_._2288, 1590_._594_._peg_._588, 1590_._594_._peg_._1629